One subsystem of Path2Models BMID000000142838, a genome-scale metabolic model of Neisseria meningitidis serogroup A (strain WUE 2594): 18 reactions and 12 genes.
The model assigns no subsystems; reactions are grouped by the KEGG pathway of their KEGG reaction, so a group may be only a fragment of its pathway. Arrows are two-way because the pipeline did not curate directions.

1. CDP-diacylglycerol:L-serine 3-phosphatidyltransferase, EC 2.7.8.8
   H(+) + CMP + 3-sn-phosphatidyl-L-serine <-> a CDP-diacylglycerol + L-serine  (intracellular)
   Genes: NMAA_1048

2. CTP:phosphatidate cytidyltransferase, EC 2.7.7.41
   H(+) + diphosphate(3-) + a CDP-diacylglycerol <-> H(+) + a 1,2-diacylglycerol-3-phosphate + CTP(3-)  (intracellular)
   Genes: NMAA_1793

3. acyl-CoA:1-acyl-sn-glycerol-3-phosphate 2-O-acyltransferase, EC 2.3.1.51
   a 1,2-diacylglycerol-3-phosphate + CoA <-> 1-acyl-sn-glycerol 3-phosphate + acyl-CoA  (intracellular)
   Genes: NMAA_0120 or NMAA_1026

4. acyl-CoA:sn-glycerol-3-phosphate 1-O-acyltransferase, EC 2.3.1.15
   CoA + 1-acyl-sn-glycerol 3-phosphate <-> acyl-CoA + sn-glycerol 3-phosphate(2-)  (intracellular)
   Genes: NMAA_0243 or NMAA_0828

5. sn-Glycerol-3-phosphate:NAD+ 2-oxidoreductase, EC 1.1.1.261, 1.1.1.8, 1.1.1.94
   H(+) + NADH(2-) + glycerone phosphate <-> sn-glycerol 3-phosphate(2-) + NAD(+)  (intracellular)
   Genes: NMAA_0095

6. sn-Glycerol-3-phosphate:NADP+ 2-oxidoreductase, EC 1.1.1.261, 1.1.1.94
   H(+) + NADPH + glycerone phosphate <-> NADP(+) + sn-glycerol 3-phosphate(2-)  (intracellular)
   Genes: NMAA_0095

7. Phosphatidylglycerophosphate phosphohydrolase, EC 3.1.3.27
   H2O + 3-(3-sn-phosphatidyl)-sn-glycerol 1-phosphate <-> sn-glycerol 3-phosphate(2-) + phosphate  (intracellular)
   Genes: NMAA_1542

8. CDP-diacylglycerol:sn-glycerol-3-phosphate 3-phosphatidyltransferase, EC 2.7.8.5
   H(+) + CMP + 3-(3-sn-phosphatidyl)-sn-glycerol 1-phosphate <-> a CDP-diacylglycerol + sn-glycerol 3-phosphate(2-)  (intracellular)
   Genes: NMAA_1268

9. ATP:1,2-diacylglycerol 3-phosphotransferase, EC 2.7.1.107
   H(+) + a 1,2-diacylglycerol-3-phosphate + ADP <-> ATP + 1,2-diacyl-sn-glycerol  (intracellular)
   Genes: NMAA_1239

10. 1,2-diacyl-sn-glycerol 3-phosphate phosphohydrolase, EC 3.1.3.4, 3.1.3.81
   1,2-diacyl-sn-glycerol + phosphate <-> a 1,2-diacylglycerol-3-phosphate + H2O  (intracellular)
   Genes: NMAA_1239

11. CTP:1,2-diacyl-sn-glycerol 3-phosphotransferase, EC 2.7.1.174
   H(+) + a 1,2-diacylglycerol-3-phosphate + CDP <-> 1,2-diacyl-sn-glycerol + CTP(3-)  (intracellular)
   Genes: NMAA_1239

12. L-1-phosphatidylethanolamine:L-serine phosphatidyltransferase, EC 2.7.8.29
   ethanolamine + 3-sn-phosphatidyl-L-serine <-> sn-glycero-3-phosphoethanolamine zwitterion + L-serine  (intracellular)
   Genes: NMAA_0761

13. Phosphatidylethanolamine 2-acylhydrolase, EC 3.1.1.4
   H2O + sn-glycero-3-phosphoethanolamine zwitterion <-> H(+) + fatty acid anion + 1-acyl-sn-glycero-3-phosphoethanolamine  (intracellular)
   Genes: NMAA_1476

14. Phosphatidylcholine 1-acylhydrolase, EC 3.1.1.32
   H(+) + 2-acylglycerophosphocholine + fatty acid anion <-> H(+) + a 1,2-diacyl-sn-glycero-3-phosphocholine + H2O  (intracellular)
   Genes: NMAA_1476

15. Phosphatidylcholine 2-acylhydrolase, EC 3.1.1.4
   H(+) + fatty acid anion + 1-acylglycerophosphocholine <-> H(+) + a 1,2-diacyl-sn-glycero-3-phosphocholine + H2O  (intracellular)
   Genes: NMAA_1476

16. Phosphatidylserine 1-acylhydrolase, EC 3.1.1.32
   H2O + 3-sn-phosphatidyl-L-serine <-> 2-acyl-sn-glycero-3-phosphoserine + fatty acid anion  (intracellular)
   Genes: NMAA_1476

17. Phosphatidylethanolamine 1-acylhydrolase, EC 3.1.1.32
   H2O + sn-glycero-3-phosphoethanolamine zwitterion <-> H(+) + fatty acid anion + 2-acyl-sn-glycero-3-phosphoethanolamine  (intracellular)
   Genes: NMAA_1476

18. Phsophatidyl-L-serine carboxy-lyase, EC 4.1.1.65
   H(+) + 3-sn-phosphatidyl-L-serine <-> CO(2) + sn-glycero-3-phosphoethanolamine zwitterion  (intracellular)
   Genes: NMAA_0761

Subsystem: Glycerophospholipid metabolism